One subsystem of 455434.6 (emmamglass/PATHGENN), a genome-scale metabolic model of Treponema pallidum subsp. pallidum SS14: 11 reactions and 7 genes.
The model file names no subsystems; reactions are grouped by the subsystem or pathway that their identifiers have in BiGG, VMH, KEGG or MetaCyc, so a group may be only a fragment of its pathway.
Gene identifiers with a prefix, such as tpu:TPADAL_0223, appear to be sequence matches in KEGG and can belong to other species.

reaction | equation | compartment | EC | gene rule | PMID
L-erythro-4-Hydroxyglutamate:2-oxoglutarate aminotransferase | 2-Oxoglutarate + (2S,4R)-2-amino-4-hydroxypentanedioate ⇌ (2R)-2-hydroxy-4-oxopentanedioate + L-Glutamate | cytosol | 2.6.1.1, 2.6.1.23 | tpu:TPADAL_0223 | -
Amino-Acid N-Acetyltransferase | Acetyl-CoA + L-Glutamate → N-Acetyl-L-glutamate + CoA + H+ | cytosol | 2.3.1.1 | sxi:SXIM_37120 | -
ATP-L-glutamate 5-phosphotransferase | ATP + L-Glutamate ⇌ ADP + L-Glutamyl 5-phosphate | cytosol | 2.7.2.11 | tpa:TP_0351 | -
Glutamate-5-Semialdehyde Dehydrogenase, Glyoxysome | L-Glutamyl 5-phosphate + NADPH + H+ → L-Glutamate5-semialdehyde + NADP + Phosphate | cytosol | 1.2.1.41 | tpw:TPANIC_0350 | -
L-Glutamate-5-Semialdehyde:Nadp+ 5-Oxidoreductase (Phosphorylating) | NADP + Phosphate + L-Glutamate5-semialdehyde → NADPH + H+ + L-Glutamyl 5-phosphate | cytosol | 1.2.1.41 | - | -
Urea-1-carboxylate amidohydrolase | Allophanate + H2O + 3 H+ → 2 CO2 + 2 NH3 | cytosol | 3.5.1.54 | ndp:E2C04_14660 | -
1-pyrroline-5-carboxylate reductase | L-Proline + NADP ⇌ 1-Pyrroline-5-carboxylate + NADPH + 2 H+ | cytosol | 1.5.1.2 | tpa:TP_0797 | -
1-pyrroline-5-carboxylate reductase | NAD + L-Proline ⇌ NADH + 2 H+ + 1-Pyrroline-5-carboxylate | cytosol | 1.5.1.2 | tpa:TP_0797 | -
HPROa | trans-4-Hydroxy-L-proline + NAD ⇌ 3-Hydroxy-L-1-pyrroline-5-carboxylate + NADH + 2 H+ | cytosol | 1.5.1.2 | tpa:TP_0797 | -
L-hydroxyproline dehydrogenase (NADP) | NADP + trans-4-Hydroxy-L-proline ⇌ NADPH + 2 H+ + 3-Hydroxy-L-1-pyrroline-5-carboxylate | cytosol | 1.5.1.2 | tpa:TP_0797 | -
4-Guanidinobutanamide amidohydrolase | 4-Guanidinobutanamide + H2O → 4-Guanidinobutanoate + NH3 | cytosol | 3.5.1.4 | vei:Veis_0353 | -

Subsystem: Arginine and proline metabolism